AGORA 1.03 Lactobacillus paracasei subsp. paracasei 8700:2: Fructose and mannose metabolism
Organism: Lactobacillus paracasei subsp. paracasei 8700:2
7 reactions and 11 genes.

1. D-Fructose 1-Phosphate D-Glyceraldehyde-3-Phosphate-Lyase, EC 4.1.2.13
   D-Fructose 1-phosphate <=> Dihydroxyacetone phosphate + D-Glyceraldehyde  (cytosol)
   Genes: 537973.8.peg.1529 or 537973.8.peg.1591 or 537973.8.peg.2390 or 537973.8.peg.2410 or 537973.8.peg.2484

2. Hexokinase (D-Fructose:ATP), EC 2.7.1.1, 2.7.1.4
   ATP + D-Fructose => ADP + D-Fructose 6-phosphate + H+  (cytosol)

3. D-Fructose-6-phosphate D-erythrose-4-phosphate-lyase
   D-Fructose 6-phosphate + phosphate => Acetyl phosphate + D-Erythrose 4-phosphate + H2O  (cytosol)
   Genes: 537973.8.peg.1325

4. mannitol-1-phosphate 5-dehydrogenase, EC 1.1.1.17
   D-Mannitol 1-phosphate + NAD+ <=> D-Fructose 6-phosphate + H+ + NADH  (cytosol)
   Genes: 537973.8.peg.1122 or 537973.8.peg.2437

5. Mannose-6-Phosphate Isomerase, EC 5.3.1.8
   D-Mannose 6-phosphate <=> D-Fructose 6-phosphate  (cytosol)
   Genes: 537973.8.peg.2329

6. sorbitol-6-phosphate dehydrogenase, EC 1.1.1.140
   NAD+ + D-Sorbitol 6-phosphate <=> D-Fructose 6-phosphate + H+ + NADH  (cytosol)
   Genes: 537973.8.peg.2339

7. Phosphomannomutase, EC 5.4.2.8
   D-Mannose 1-phosphate <=> D-Mannose 6-phosphate  (cytosol)
   Genes: 537973.8.peg.642

Genes: 537973.8.peg.1325, 537973.8.peg.1529, 537973.8.peg.1591, 537973.8.peg.2390, 537973.8.peg.2410, 537973.8.peg.2484, 537973.8.peg.1122, 537973.8.peg.2437, 537973.8.peg.2329, 537973.8.peg.642, 537973.8.peg.2339